Pantoea.dispersa_28_model (LanCong07/maize): PHAs Metabolism
Organism: Pantoea dispersa
4 reactions.
The model file names no subsystems; reactions are grouped by the subsystem or pathway that their identifiers have in BiGG, VMH, KEGG or MetaCyc, so a group may be only a fragment of its pathway.

1. 3R  3 Hydroxyacyl CoANADP oxidoreductase (RHACOAR140), EC 1.1.1.36
   3-Oxotetradecanoyl-CoA + H+ + NADPH <=> (R)-3-hydroxytetradecanoyl-coa + NADP+  (cytosol)

2. R hydroxy acyl CoA thioesterase  C140 (RHACOAE140)
   (R)-3-hydroxytetradecanoyl-coa + H2O => 3 Hydroxytetradecanoic acid + CoA + H+  (cytosol)

3. 3R  3 Hydroxyacyl CoANADP oxidoreductase (RHACOAR80), EC 1.1.1.36
   3-Oxooctanoyl-CoA + H+ + NADPH <=> (R)-Hydroxyoctanoyl-CoA + NADP+  (cytosol)

4. R hydroxy acyl CoA thioesterase  C80 (RHACOAE80)
   (R)-Hydroxyoctanoyl-CoA + H2O => 3 hydroxyoctanoic acid + CoA + H+  (cytosol)